AGORA2 Streptococcus pneumoniae 2071247: Pyruvate metabolism
Organism: Streptococcus pneumoniae 2071247
15 reactions and 18 genes.

reaction | equation | compartment | EC | gene rule | PMID
acetaldehyde dehydrogenase (acetylating) | Acetaldehyde + CoA + NAD+ ⇌ Acetyl-CoA + H+ + NADH | cytosol | 1.2.1.10 | AMCSP15_RS12555 | -
Acetyl-CoA:carbon-dioxide ligase (ADP-forming) | Acetyl-CoA + Carboxybiotin-carboxyl-carrier protein → Holocarboxylase (biotin covalent bound to Lys residue of apoC) + Malonyl-CoA | cytosol | 6.4.1.2 | AMCSP15_RS05445 and AMCSP15_RS05440 | -
phosphotransacetylase | Acetyl-CoA + phosphate ⇌ Acetyl phosphate + CoA | cytosol | 2.3.1.8 | AMCSP15_RS09350 | -
acetate kinase | Acetate + ATP ⇌ Acetyl phosphate + ADP | cytosol | 2.7.2.1 | AMCSP15_RS12640 | -
alcohol dehydrogenase (glycerol) | D-Glyceraldehyde + H+ + NADH ⇌ Glycerol + NAD+ | cytosol | 1.1.1.1 | AMCSP15_RS12555 or AMCSP15_RS04910 or AMCSP15_RS11670 | -
Lactaldehyde Dehydrogenase | H2O + (S)-lactaldehyde + NAD+ → 2 H+ + L-lactate + NADH | cytosol | 1.2.1.22 | AMCSP15_RS13285 | -
L-Lactate dehydrogenase, irreversible | 2 Ferricytochrome c + L-lactate → 2 Ferrocytochrome C + 2 H+ + Pyruvate | cytosol | - | AMCSP15_RS10005 | -
pyruvate formate lyase | CoA + Pyruvate → Acetyl-CoA + Formate | cytosol | 2.3.1.54 | (AMCSP15_RS04750 or AMCSP15_RS05585) or (AMCSP15_RS12270 or AMCSP15_RS04720) | -
pyruvate oxidase | H+ + O2 + phosphate + Pyruvate → Acetyl phosphate + CO2 + Hydrogen peroxide | cytosol | 1.2.3.3 | AMCSP15_RS07770 | -
L-Lactate dehydrogenase (ubiquinone) | L-lactate + Ubiquinone-8 → Pyruvate + Ubiquinol-8 | cytosol | 1.1.2.3 | AMCSP15_RS10005 | -
L-Lactate dehydrogenase (menaquinone) | L-lactate + Menaquinone 8 → Menaquinol 8 + Pyruvate | cytosol | 1.1.2.3 | AMCSP15_RS10005 | -
phosphoenolpyruvate carboxylase, reversible | H+ + Oxaloacetate + phosphate ⇌ CO2 + H2O + Phosphoenolpyruvate | cytosol | 4.1.1.31 | AMCSP15_RS09505 | -
Dihydroxyacetone phosphotransferase | glycerone + Phosphoenolpyruvate → Dihydroxyacetone phosphate + Pyruvate | cytosol | 2.7.1.121 | AMCSP15_RS09090 or AMCSP15_RS09090 | -
Hydroxyacylglutathione Hydrolase | H2O + (R)-S-lactoylglutathionate(1-) → Reduced glutathione + H+ + D-lactate | cytosol | 3.1.2.6 | AMCSP15_RS10695 | -
Lactoylglutathione Lyase | Reduced glutathione + methylglyoxal → (R)-S-lactoylglutathionate(1-) | cytosol | 4.4.1.5 | AMCSP15_RS08885 | -

Genes: AMCSP15_RS12555, AMCSP15_RS05445, AMCSP15_RS05440, AMCSP15_RS12640, AMCSP15_RS04910, AMCSP15_RS11670, AMCSP15_RS09090, AMCSP15_RS10695, AMCSP15_RS13285, AMCSP15_RS08885, AMCSP15_RS10005, AMCSP15_RS04750, AMCSP15_RS05585, AMCSP15_RS12270, AMCSP15_RS04720, AMCSP15_RS09505, AMCSP15_RS09350, AMCSP15_RS07770